A KEGG organism pathway
Organism: Escherichia coli K-12 W3110 (Prokaryotes > Bacteria > Enterobacteria > Escherichia)
Derived from the reference map by orthology, which does not show that the pathway is active here.

Reactions:
- Cyclohexane-1-carboxylate => trans-4-Hydroxycyclohexanecarboxylate. Cyclohexane-1-carboxylate + 2 Reduced ferredoxin + Oxygen + 2 H+ <=> trans-4-Hydroxycyclohexanecarboxylate + 2 Oxidized ferredoxin + H2O (R13327, EC 1.14.15.40). Catalysed by 3-phenylpropionate/trans-cinnamate dioxygenase ferredoxin reductase component: hcaD (JW2526); ferredoxin, 2Fe-2S: fdx (JW2509).
- 2-Hydroxy-2,4-pentadienoate => 4-Hydroxy-2-oxopentanoate. 2-Hydroxy-2,4-pentadienoate + H2O <=> 4-Hydroxy-2-oxopentanoate (R02601, EC 4.2.1.80). Catalysed by 2-keto-4-pentenoate hydratase: mhpD (JW0341).
- 4-Hydroxy-2-oxopentanoate => Acetaldehyde + Pyruvate. Acetaldehyde + Pyruvate <=> 4-Hydroxy-2-oxopentanoate (R00750, EC 4.1.3.39). Catalysed by 4-hydroxy 2-oxovalerate aldolase: mhpE (JW0343).
- Acetaldehyde <=> Acetyl-CoA. Acetaldehyde + CoA + NAD+ <=> Acetyl-CoA + NADH + H+ (R00228, EC 1.2.1.10). Catalysed by acetaldehyde dehydrogenase: mhpF (JW0342).
- 2-Hydroxymuconate <=> gamma-Oxalocrotonate (R03966, EC 5.3.2.6). Catalysed by 4-oxalocrotonate tautomerase: ydcE (JW1456).
- 3-Oxoadipyl-CoA => Succinyl-CoA + Acetyl-CoA. Succinyl-CoA + Acetyl-CoA <=> CoA + 3-Oxoadipyl-CoA (R00829, EC 2.3.1.16). Catalysed by acetyl-CoA acyltransferase: yfcY (JW2339), fadA (JW5578).
- 3-Hydroxypimeloyl-CoA => 3-Oxopimeloyl-CoA. 3-Hydroxypimeloyl-CoA + NAD+ <=> 3-Oxopimeloyl-CoA + NADH + H+ (R05305, EC 1.1.1.35). Catalysed by 3-hydroxyacyl-CoA dehydrogenase / enoyl-CoA hydratase / 3-hydroxybutyryl-CoA epimerase: yfcX (JW2338); 3-hydroxyacyl-CoA dehydrogenase / enoyl-CoA hydratase / 3-hydroxybutyryl-CoA epimerase / enoyl-CoA isomerase: fadB (JW3822).
- 3-Oxopimeloyl-CoA => Glutaryl-CoA. 3-Oxopimeloyl-CoA + CoA <=> Glutaryl-CoA + Acetyl-CoA (R05586, EC 2.3.1.16). Catalysed by acetyl-CoA acyltransferase: yfcY, fadA.
- Crotonoyl-CoA => (S)-3-Hydroxybutanoyl-CoA. (S)-3-Hydroxybutanoyl-CoA <=> Crotonoyl-CoA + H2O (R03026, EC 4.2.1.17). Catalysed by enoyl-CoA hydratase: paaF (JW1388); 3-hydroxyacyl-CoA dehydrogenase / enoyl-CoA hydratase / 3-hydroxybutyryl-CoA epimerase: yfcX; 3-hydroxyacyl-CoA dehydrogenase / enoyl-CoA hydratase / 3-hydroxybutyryl-CoA epimerase / enoyl-CoA isomerase: fadB.
- (S)-3-Hydroxybutanoyl-CoA => Acetoacetyl-CoA. (S)-3-Hydroxybutanoyl-CoA + NADP+ <=> Acetoacetyl-CoA + NADPH + H+ (R01976, EC 1.1.1.157). Catalysed by 3-hydroxybutyryl-CoA dehydrogenase: paaH (JW1390).
- Acetoacetyl-CoA => Acetyl-CoA. 2 Acetyl-CoA <=> CoA + Acetoacetyl-CoA (R00238, EC 2.3.1.16, 2.3.1.9). Catalysed by acetyl-CoA C-acetyltransferase: atoB (JW2218), yqeF (JW5453); acetyl-CoA acyltransferase: yfcY, fadA.

Compounds on the reference map, across all species:
Pyruvate; Acetyl-CoA; Oxaloacetate; Acetaldehyde; Catechol; Succinyl-CoA; Phenol; 4-Hydroxybenzoate; Benzoate; 2,3-Dihydroxybenzoate; 3,4-Dihydroxybenzoate; Acetoacetyl-CoA; Benzoyl-CoA; Glutaryl-CoA; Hydroquinone; 3-Hydroxybenzoate; 2-Hydroxy-2,4-pentadienoate; 2,5-Dihydroxybenzoate; 2-Hydroxymuconate semialdehyde; 3-Oxoadipate; Crotonoyl-CoA; Pimeloyl-CoA; (S)-3-Hydroxybutanoyl-CoA; 3-Carboxy-cis,cis-muconate; 2-Carboxy-2,5-dihydro-5-oxofuran-2-acetate; Benzene; Resorcinol; 2-Maleylacetate; 3-Oxoadipyl-CoA; Glutaconyl-1-CoA; cis,cis-Muconate; 2-Hydroxymuconate; 4-Methoxybenzoate; Benzene-1,2,4-triol; 4-Hydroxybenzoyl-CoA; gamma-Oxalocrotonate; 2-Oxo-2,3-dihydrofuran-5-acetate; 4-Hydroxy-2-oxopentanoate; 2-Pyrone-4,6-dicarboxylate; 3-Hydroxy-cis,cis-muconate; 4-Oxocyclohexanecarboxylate; cis-1,2-Dihydrobenzene-1,2-diol; 4-Carboxy-4-hydroxy-2-oxoadipate; (1E,3E)-4-Hydroxybuta-1,3-diene-1,2,4-tricarboxylate; trans-4-Hydroxycyclohexanecarboxylate; (1E)-4-Oxobut-1-ene-1,2,4-tricarboxylate; 3-Carboxy-2-hydroxymuconate semialdehyde; 4-Carboxy-2-hydroxymuconate semialdehyde; 3-Carboxy-2,5-dihydro-5-oxofuran-2-acetate; 2-Hydroxy-2-hydropyrone-4,6-dicarboxylate; Parapyruvate; 4-Methylene-2-oxoglutarate; (1R,6S)-1,6-Dihydroxycyclohexa-2,4-diene-1-carboxylate; Cyclohexa-1,5-diene-1-carbonyl-CoA; 2-Aminobenzenesulfonate; 3-Sulfocatechol; 3-Hydroxypimeloyl-CoA; 3-Oxopimeloyl-CoA; 6-Carboxyhex-2-enoyl-CoA; 6-Hydroxycyclohex-1-ene-1-carbonyl-CoA; Cyclohexa-2,5-diene-1-carbonyl-CoA; Cyclohexa-1,4-diene-1-carbonyl-CoA; Cyclohex-1-ene-1-carbonyl-CoA; 2-Hydroxycyclohexane-1-carbonyl-CoA; 2-Oxocyclohexane-1-carbonyl-CoA; 6-Oxocyclohex-1-ene-1-carbonyl-CoA; Cyclohexane-1-carboxylate; Cyclohexane-1-carbonyl-CoA; 5-Carboxy-2-pentenoyl-CoA; (S)-5-Oxo-2,5-dihydrofuran-2-acetate; 3,4-Didehydroadipyl-CoA; 3,4-Didehydroadipyl-CoA semialdehyde; 2,3-Epoxy-2,3-dihydrobenzoyl-CoA; 2,6-Dihydroxybenzoate; cis-4-Hydroxycyclohexane-1-carboxylate; 4-Oxocyclohex-2-ene-1-carboxylate; 4-Oxocyclohex-2,5-dienecarboxylate

Name of this pathway: Benzoate degradation - Escherichia coli K-12 W3110
KEGG pathway ecj00362
Class: Metabolism > Xenobiotics biodegradation and metabolism

Related pathways:
- Glycolysis / Gluconeogenesis; Citrate cycle (TCA cycle); Tyrosine metabolism; Phenylalanine metabolism; Chlorocyclohexane and chlorobenzene degradation; Aminobenzoate degradation; Folate biosynthesis
